# Pyrimidine metabolism - Listeria monocytogenes J0161
KEGG pathway lmj00240
Organism: Listeria monocytogenes J0161 (Prokaryotes > Bacteria > Bacilli > Listeria)
Genes are placed on KEGG's reference pathway by orthology. The organism may not use every step.
Class: Metabolism > Nucleotide metabolism

## Pyrimidine deoxyribonucleotide biosynthesis, UDP => dTTP (module M00938, complete in this genome)
1. UDP => dUDP. dUDP + Thioredoxin disulfide + H2O <=> Thioredoxin + UDP (R02018, EC 1.17.4.1). Catalysed by ribonucleoside-diphosphate reductase alpha chain: LMOG_01061; ribonucleoside-diphosphate reductase beta chain: LMOG_01062.
2. dUDP <=> dUTP. ATP + dUDP <=> ADP + dUTP (R02331, EC 2.7.4.6). Catalysed by nucleoside-diphosphate kinase: LMOG_01312.
3. dUTP => dUMP. dUTP + H2O <=> dUMP + Diphosphate (R02100, EC 3.6.1.23). Catalysed by dUTP diphosphatase: LMOG_02837.
4. dUMP => dTMP. dUMP + 5,10-Methylenetetrahydrofolate <=> Dihydrofolate + dTMP (R02101, EC 2.1.1.45). Catalysed by thymidylate synthase: LMOG_01367.
5. dTMP => dTDP. ATP + dTMP <=> ADP + dTDP (R02094, EC 2.7.4.9). Catalysed by dTMP kinase: LMOG_01806.
6. dTDP <=> dTTP. ATP + dTDP <=> ADP + dTTP (R02093, EC 2.7.4.6). Catalysed by nucleoside-diphosphate kinase: LMOG_01312.

## Pyrimidine ribonucleotide biosynthesis, UMP => UDP/UTP,CDP/CTP (module M00052, complete in this genome)
1. UMP <=> UDP. ATP + UMP <=> ADP + UDP (R00158, EC 2.7.4.22). Catalysed by uridylate kinase: LMOG_00397.
2. UDP <=> UTP. ATP + UDP <=> ADP + UTP (R00156, EC 2.7.4.6). Catalysed by nucleoside-diphosphate kinase: LMOG_01312.
3. UTP => CTP. ATP + UTP + Ammonia <=> ADP + Orthophosphate + CTP (R00571, EC 6.3.4.2). Catalysed by CTP synthase: LMOG_03028. Alternatively: ATP + UTP + L-Glutamine + H2O <=> ADP + Orthophosphate + CTP + L-Glutamate (R00573, EC 6.3.4.2). Catalysed by CTP synthase: LMOG_03028.
4. CTP <=> CDP. ATP + CDP <=> ADP + CTP (R00570, EC 2.7.4.6). Catalysed by nucleoside-diphosphate kinase: LMOG_01312.

## Deoxyribonucleotide biosynthesis, ADP/GDP/CDP/UDP => dATP/dGTP/dCTP/dUTP (module M00053, complete in this genome)
1. ADP => dADP. dADP + Thioredoxin disulfide + H2O <=> Thioredoxin + ADP (R02017, EC 1.17.4.1). Catalysed by ribonucleoside-diphosphate reductase alpha chain: LMOG_01061; ribonucleoside-diphosphate reductase beta chain: LMOG_01062.
2. dADP => dATP. ATP + dADP <=> ADP + dATP (R01137, EC 2.7.4.6). Catalysed by nucleoside-diphosphate kinase: LMOG_01312.
3. New starting compound: GDP => dGDP. dGDP + Thioredoxin disulfide + H2O <=> GDP + Thioredoxin (R02019, EC 1.17.4.1). Catalysed by ribonucleoside-diphosphate reductase alpha chain: LMOG_01061; ribonucleoside-diphosphate reductase beta chain: LMOG_01062.
4. dGDP => dGTP. ATP + dGDP <=> ADP + dGTP (R01857, EC 2.7.4.6). Catalysed by nucleoside-diphosphate kinase: LMOG_01312.
5. New starting compound: CDP => dCDP. dCDP + Thioredoxin disulfide + H2O <=> Thioredoxin + CDP (R02024, EC 1.17.4.1). Catalysed by ribonucleoside-diphosphate reductase alpha chain: LMOG_01061; ribonucleoside-diphosphate reductase beta chain: LMOG_01062.
6. dCDP <=> dCTP. ATP + dCDP <=> ADP + dCTP (R02326, EC 2.7.4.6). Catalysed by nucleoside-diphosphate kinase: LMOG_01312.
7. New starting compound: UDP => dUDP. Reaction R02018 (LMOG_01061, LMOG_01062), as in step 1 of module M00938.
8. dUDP <=> dUTP. Reaction R02331 (LMOG_01312), as in step 2 of module M00938.

## De novo pyrimidine biosynthesis, glutamine (+ PRPP) => UMP (module M00051, partly present)
1. L-Glutamine => Carbamoyl phosphate. 2 ATP + L-Glutamine + HCO3- + H2O <=> 2 ADP + Orthophosphate + L-Glutamate + Carbamoyl phosphate (R00575, EC 6.3.5.5). Catalysed by carbamoyl-phosphate synthase large subunit: LMOG_01405; carbamoyl-phosphate synthase small subunit: LMOG_01404.
2. Carbamoyl phosphate => N-Carbamoyl-L-aspartate. Carbamoyl phosphate + L-Aspartate <=> Orthophosphate + N-Carbamoyl-L-aspartate (R01397, EC 2.1.3.2). Catalysed by aspartate carbamoyltransferase catalytic subunit: LMOG_01402.
3. N-Carbamoyl-L-aspartate <=> (S)-Dihydroorotate. (S)-Dihydroorotate + H2O <=> N-Carbamoyl-L-aspartate (R01993, EC 3.5.2.3). Catalysed by dihydroorotase: LMOG_01403.
4. (S)-Dihydroorotate <=> Orotate. (S)-Dihydroorotate + NAD+ <=> Orotate + H+ + NADH (R01869, EC 1.3.1.14). Catalysed by dihydroorotate dehydrogenase electron transfer subunit: LMOG_01406; dihydroorotate dehydrogenase (NAD+) catalytic subunit: LMOG_01407.
5. Orotate + 5-Phospho-alpha-D-ribose 1-diphosphate <=> Orotidine 5'-phosphate. Orotidine 5'-phosphate + Diphosphate <=> Orotate + 5-Phospho-alpha-D-ribose 1-diphosphate (R01870, EC 2.4.2.10). Catalysed by orotate phosphoribosyltransferase: LMOG_01409.
6. Orotidine 5'-phosphate => UMP. Orotidine 5'-phosphate <=> UMP + CO2 (R00965, EC 4.1.1.23). Catalysed by orotidine-5'-phosphate decarboxylase: LMOG_01408.

## Further reactions
- 3-Ureidopropionate => beta-Alanine. 3-Ureidopropionate + H2O <=> beta-Alanine + CO2 + Ammonia (R00905, EC 3.5.1.6). Catalysed by beta-ureidopropionase / N-carbamoyl-L-amino-acid hydrolase: LMOG_02219.
- (R)-3-Ureidoisobutyrate => (R)-3-Amino-2-methylpropanoate. (R)-3-Ureidoisobutyrate + H2O <=> (R)-3-Amino-2-methylpropanoate + CO2 + Ammonia (R04666, EC 3.5.1.6). Catalysed by beta-ureidopropionase / N-carbamoyl-L-amino-acid hydrolase: LMOG_02219.
- Uracil => UMP. UMP + Diphosphate <=> Uracil + 5-Phospho-alpha-D-ribose 1-diphosphate (R00966, EC 2.4.2.9). Catalysed by uracil phosphoribosyltransferase: LMOG_02320; pyrimidine operon attenuation protein / uracil phosphoribosyltransferase: LMOG_01400.
- UMP => Uridine. UMP + H2O <=> Uridine + Orthophosphate (R00963, EC 3.1.3.5). Catalysed by 5'-nucleotidase: LMOG_01482.
- Uridine => UMP. ATP + Uridine <=> ADP + UMP (R00964, EC 2.7.1.48). Catalysed by uridine kinase: LMOG_00201, LMOG_02494.
- Uracil <=> Pseudouridine 5'-phosphate. Uracil + D-Ribose 5-phosphate <=> Pseudouridine 5'-phosphate + H2O (R01055, EC 4.2.1.70). Catalysed by pseudouridylate synthase: LMOG_03178.
- Uridine => UMP. UTP + Uridine <=> UDP + UMP (R00967). Catalysed by uridine kinase: LMOG_00201, LMOG_02494.
- Uridine => UMP. GTP + Uridine <=> GDP + UMP (R00968, EC 2.7.1.48). Catalysed by uridine kinase: LMOG_00201, LMOG_02494.
- Uridine => UMP. ITP + Uridine <=> IDP + UMP (R00970). Catalysed by uridine kinase: LMOG_00201, LMOG_02494.
- Uridine <=> Uracil. Uridine + Orthophosphate <=> Uracil + alpha-D-Ribose 1-phosphate (R01876, EC 2.4.2.2). Catalysed by pyrimidine-nucleoside phosphorylase: LMOG_01241.
- Uridine => UMP. dGTP + Uridine <=> dGDP + UMP (R01880). Catalysed by uridine kinase: LMOG_00201, LMOG_02494.
- Uridine => UMP. dTTP + Uridine <=> dTDP + UMP (R02097). Catalysed by uridine kinase: LMOG_00201, LMOG_02494.
- Uridine => UMP. dCTP + Uridine <=> dCDP + UMP (R02327). Catalysed by uridine kinase: LMOG_00201, LMOG_02494.
- Uridine => UMP. dUTP + Uridine <=> dUDP + UMP (R02332). Catalysed by uridine kinase: LMOG_00201, LMOG_02494.
- dUMP => dUDP. ATP + dUMP <=> ADP + dUDP (R02098, EC 2.7.4.9). Catalysed by dTMP kinase: LMOG_01806.
- dUMP => Deoxyuridine. dUMP + H2O <=> Deoxyuridine + Orthophosphate (R02102, EC 3.1.3.5). Catalysed by 5'-nucleotidase: LMOG_01482.
- Deoxyuridine => dUMP. ATP + Deoxyuridine <=> ADP + dUMP (R02099, EC 2.7.1.21). Catalysed by thymidine kinase: LMOG_02314.
- Deoxyuridine <=> Uracil. Deoxyuridine + Orthophosphate <=> Uracil + 2-Deoxy-D-ribose 1-phosphate (R02484, EC 2.4.2.2). Catalysed by pyrimidine-nucleoside phosphorylase: LMOG_01241.
- dTMP => Thymidine. dTMP + H2O <=> Thymidine + Orthophosphate (R01569, EC 3.1.3.5). Catalysed by 5'-nucleotidase: LMOG_01482.
- Thymidine => dTMP. ATP + Thymidine <=> ADP + dTMP (R01567, EC 2.7.1.21). Catalysed by thymidine kinase: LMOG_02314.
- Thymidine <=> Thymine + 2-Deoxy-D-ribose 1-phosphate. Thymidine + Orthophosphate <=> Thymine + 2-Deoxy-D-ribose 1-phosphate (R01570, EC 2.4.2.2). Catalysed by pyrimidine-nucleoside phosphorylase: LMOG_01241.
- UTP => dUTP. UTP + Formate <=> dUTP + CO2 + H2O (R11635, EC 1.1.98.6). Catalysed by ribonucleoside-triphosphate reductase (formate): LMOG_02548.
- Cytosine <=> Cytidine. Cytidine + Orthophosphate <=> Cytosine + alpha-D-Ribose 1-phosphate (R02296, EC 2.4.2.2). Catalysed by pyrimidine-nucleoside phosphorylase: LMOG_01241.
- Cytidine => CMP. ATP + Cytidine <=> ADP + CMP (R00513, EC 2.7.1.48). Catalysed by uridine kinase: LMOG_00201, LMOG_02494.
- CMP => Cytidine. CMP + H2O <=> Cytidine + Orthophosphate (R00511, EC 3.1.3.5). Catalysed by 5'-nucleotidase: LMOG_01482.
- Cytidine => CMP. UTP + Cytidine <=> UDP + CMP (R00516). Catalysed by uridine kinase: LMOG_00201, LMOG_02494.
- CMP <=> CDP. ATP + CMP <=> ADP + CDP (R00512, EC 2.7.4.25). Catalysed by CMP/dCMP kinase: LMOG_01300.
- dCMP => dUMP. dCMP + H2O <=> dUMP + Ammonia (R01663, EC 3.5.4.12). Catalysed by dCMP deaminase: LMOG_00216.
- dCMP => Deoxycytidine. dCMP + H2O <=> Deoxycytidine + Orthophosphate (R01664, EC 3.1.3.5). Catalysed by 5'-nucleotidase: LMOG_01482.
- dCMP <=> dCDP. ATP + dCMP <=> ADP + dCDP (R01665, EC 2.7.4.25). Catalysed by CMP/dCMP kinase: LMOG_01300.
- 2'-Deoxy-5-hydroxymethylcytidine-5'-diphosphate => 2'-Deoxy-5-hydroxymethylcytidine-5'-triphosphate. 2'-Deoxy-5-hydroxymethylcytidine-5'-diphosphate + ATP <=> 2'-Deoxy-5-hydroxymethylcytidine-5'-triphosphate + ADP (R00139, EC 2.7.4.6). Catalysed by nucleoside-diphosphate kinase: LMOG_01312.
- Deoxycytidine => Deoxyuridine. Deoxycytidine + H2O <=> Deoxyuridine + Ammonia (R02485, EC 3.5.4.5). Catalysed by cytidine deaminase: LMOG_00237.
- Cytidine => CMP. GTP + Cytidine <=> GDP + CMP (R00517, EC 2.7.1.48). Catalysed by uridine kinase: LMOG_00201, LMOG_02494.
- Cytidine => CMP. dATP + Cytidine <=> dADP + CMP (R01548). Catalysed by uridine kinase: LMOG_00201, LMOG_02494.
- Cytidine => Uridine. Cytidine + H2O <=> Uridine + Ammonia (R01878, EC 3.5.4.5). Catalysed by cytidine deaminase: LMOG_00237.
- Cytidine => CMP. dGTP + Cytidine <=> dGDP + CMP (R02091). Catalysed by uridine kinase: LMOG_00201, LMOG_02494.
- Cytidine => CMP. dCTP + Cytidine <=> dCDP + CMP (R02371). Catalysed by uridine kinase: LMOG_00201, LMOG_02494.
- Cytidine => CMP. dUTP + Cytidine <=> dUDP + CMP (R02372). Catalysed by uridine kinase: LMOG_00201, LMOG_02494.
- CTP => dCTP. CTP + Formate <=> dCTP + CO2 + H2O (R11636, EC 1.1.98.6). Catalysed by ribonucleoside-triphosphate reductase (formate): LMOG_02548.
- 2',3'-Cyclic UMP => 3'-UMP. 2',3'-Cyclic UMP + H2O <=> 3'-UMP (R03538, EC 3.1.4.16). Catalysed by 2',3'-cyclic-nucleotide 2'-phosphodiesterase: LMOG_00300.
- 2',3'-Cyclic CMP => 3'-CMP. 2',3'-Cyclic CMP + H2O <=> 3'-CMP (R03929, EC 3.1.4.16). Catalysed by 2',3'-cyclic-nucleotide 2'-phosphodiesterase: LMOG_00300.

## Compounds on the reference map, across all species
UDP; DNA; RNA; CMP; CTP; L-Glutamine; UTP; Urea; beta-Alanine; UMP; Uracil; CDP; 5-Phospho-alpha-D-ribose 1-diphosphate; Carbamoyl phosphate; Thymine; Thymidine; 3-Oxopropanoate; dCMP; Orotate; Uridine; (S)-Dihydroorotate; dTDP; dTMP; dUMP; Cytosine; Malonate; 5,6-Dihydrouracil; N-Carbamoyl-L-aspartate; dCTP; dTTP; dUTP; Cytidine; Deoxyuridine; 2-Deoxy-D-ribose 1-phosphate; dCDP; Barbiturate; Deoxycytidine; 3',5'-Cyclic CMP; 3-Hydroxypropanoate; Orotidine 5'-phosphate; Pseudouridine 5'-phosphate; (R)-3-Amino-2-methylpropanoate; dUDP; 3'-UMP; Carbamate; Pseudouridine; Methylmalonate; 2',3'-Cyclic CMP; 2',3'-Cyclic UMP; 5-Methylcytosine; 3-Ureidopropionate; 5-Hydroxymethyldeoxycytidylate; 5-Methylbarbiturate; 3'-CMP; P1,P4-Bis(5'-uridyl) tetraphosphate; 2'-Deoxy-5-hydroxymethylcytidine-5'-diphosphate; 2'-Deoxy-5-hydroxymethylcytidine-5'-triphosphate; 3-Oxo-3-ureidopropanoate; (Z)-3-Ureidoacrylate peracid; (Z)-3-Peroxyaminoacrylate; Aminoacrylate; Ureidoacrylate; 3-Oxo-3-ureidoisobutyrate; (R)-5,6-Dihydrothymine; (R)-3-Ureidoisobutyrate; 3',5'-Cyclic UMP

## Modules complete in this genome
- Pyrimidine ribonucleotide biosynthesis, UMP => UDP/UTP,CDP/CTP (M00052)
- Deoxyribonucleotide biosynthesis, ADP/GDP/CDP/UDP => dATP/dGTP/dCTP/dUTP (M00053)
- Pyrimidine deoxyribonucleotide biosynthesis, UDP => dTTP (M00938)

## Related pathways
- Pentose phosphate pathway; Arginine biosynthesis; Alanine, aspartate and glutamate metabolism; Valine, leucine and isoleucine degradation; beta-Alanine metabolism
